Fatty acid biosynthesis (even-chain) in an organism or community that the file does not name
Subsystem of cleanWorkspace (franciscozorrilla/Chalmers-iGEM2018), a genome-scale metabolic model of an organism or community that the file does not name. It holds 29 reactions.

1. HMR_2152, EC 2.3.1.85, 2.3.1.179
   acetyl-[ACP] + malonyl-[ACP] -> [ACP] + acetoacetyl-[ACP] + CO2  (system)

2. HMR_2153, EC 2.3.1.85, 2.3.1.86, 1.1.1.100
   acetoacetyl-[ACP] + H+ + NADPH -> (R)-3-hydroxybutanoyl-[ACP] + NADP+  (system)

3. HMR_2154, EC 2.3.1.85, 4.2.1.59
   (R)-3-hydroxybutanoyl-[ACP] -> but-2-enoyl-[ACP] + H2O  (system)

4. HMR_2155, EC 2.1.3.85, 1.3.1.39
   but-2-enoyl-[ACP] + H+ + NADPH -> butyryl-[ACP] + NADP+  (system)

5. HMR_2156, EC 2.3.1.85, 2.3.1.41, 2.3.1.179
   butyryl-[ACP] + malonyl-[ACP] -> [ACP] + 3-oxohexanoyl-[ACP] + CO2  (system)

6. HMR_2157, EC 2.3.1.85, 2.3.1.86, 1.1.1.100
   3-oxohexanoyl-[ACP] + H+ + NADPH -> D-3-hydroxyhexanoyl-[ACP] + NADP+  (system)

7. HMR_2158, EC 2.3.1.85, 4.2.1.59
   D-3-hydroxyhexanoyl-[ACP] -> (2E)-hexenoyl-[ACP] + H2O  (system)

8. HMR_2159, EC 2.3.1.85, 1.3.1.39
   (2E)-hexenoyl-[ACP] + H+ + NADPH -> hexanoyl-[ACP] + NADP+  (system)

9. HMR_2160, EC 2.3.1.85, 2.3.1.41, 2.3.1.179
   hexanoyl-[ACP] + malonyl-[ACP] -> [ACP] + 3-oxooctanoyl-[ACP] + CO2  (system)

10. HMR_2161, EC 2.3.1.85, 2.3.1.86, 1.1.1.100
   3-oxooctanoyl-[ACP] + H+ + NADPH -> (R)-3-hydroxyoctanoyl-[ACP] + NADP+  (system)

11. HMR_2162, EC 2.3.1.85, 4.2.1.59
   (R)-3-hydroxyoctanoyl-[ACP] -> (2E)-octenoyl-[ACP] + H2O  (system)

12. HMR_2163, EC 2.3.1.85, 1.3.1.39
   (2E)-octenoyl-[ACP] + H+ + NADPH -> NADP+ + octanoyl-[ACP]  (system)

13. HMR_2164, EC 2.3.1.85, 2.3.1.41, 2.3.1.179
   malonyl-[ACP] + octanoyl-[ACP] -> [ACP] + 3-oxodecanoyl-[ACP] + CO2  (system)

14. HMR_2165, EC 2.3.1.85, 2.3.1.86, 1.1.1.100
   3-oxodecanoyl-[ACP] + H+ + NADPH -> (R)-3-hydroxydecanoyl-[ACP] + NADP+  (system)

15. HMR_2166, EC 2.3.1.85, 4.2.1.59
   (R)-3-hydroxydecanoyl-[ACP] -> (2E)-decenoyl-[ACP] + H2O  (system)

16. HMR_2167, EC 2.3.1.85, 1.3.1.39
   (2E)-decenoyl-[ACP] + H+ + NADPH -> decanoyl-[ACP] + NADP+  (system)

17. HMR_2168, EC 2.3.1.85, 2.3.1.41, 2.3.1.179
   decanoyl-[ACP] + malonyl-[ACP] -> [ACP] + 3-oxododecanoyl-[ACP] + CO2  (system)

18. HMR_2169, EC 2.3.1.85, 2.3.1.86, 1.1.1.100
   3-oxododecanoyl-[ACP] + H+ + NADPH -> D-3-hydroxydodecanoyl-[ACP] + NADP+  (system)

19. HMR_2170, EC 2.3.1.85, 4.2.1.59
   D-3-hydroxydodecanoyl-[ACP] -> (2E)-dodecenoyl-[ACP] + H2O  (system)

20. HMR_2171, EC 2.3.1.85, 1.3.1.39
   (2E)-dodecenoyl-[ACP] + H+ + NADPH -> dodecanoyl-[ACP] + NADP+  (system)

21. HMR_2173, EC 2.3.1.85, 2.3.1.41, 2.3.1.179
   dodecanoyl-[ACP] + malonyl-[ACP] -> [ACP] + 3-oxotetradecanoyl-[ACP] + CO2  (system)

22. HMR_2174, EC 2.3.1.85, 2.3.1.86, 1.1.1.100
   3-oxotetradecanoyl-[ACP] + H+ + NADPH -> HMA + NADP+  (system)

23. HMR_2175, EC 2.3.1.85, 4.2.1.59
   HMA -> (2E)-tetradecenoyl-[ACP] + H2O  (system)

24. HMR_2176, EC 2.3.1.85, 1.3.1.39
   (2E)-tetradecenoyl-[ACP] + H+ + NADPH -> NADP+ + tetradecanoyl-[ACP]  (system)

25. HMR_2178, EC 2.3.1.85, 2.3.1.41, 2.3.1.179
   malonyl-[ACP] + tetradecanoyl-[ACP] -> [ACP] + 3-oxohexadecanoyl-[ACP] + CO2  (system)

26. HMR_2179, EC 2.3.1.85, 2.3.1.86, 1.1.1.100
   3-oxohexadecanoyl-[ACP] + H+ + NADPH -> (R)-3-hydroxypalmitoyl-[ACP] + NADP+  (system)

27. HMR_2180, EC 2.3.1.85, 4.2.1.59
   (R)-3-hydroxypalmitoyl-[ACP] -> (2E)-hexadecenoyl-[ACP] + H2O  (system)

28. HMR_2181, EC 2.3.1.85, 1.3.1.39
   (2E)-hexadecenoyl-[ACP] + H+ + NADPH -> hexadecanoyl-[ACP] + NADP+  (system)

29. HMR_4156, EC 6.4.1.2
   acetyl-CoA + ATP + H+ + HCO3- -> ADP + malonyl-CoA + phosphate  (system)